bin_101 (msysbio/microbetag): Alternate Carbon and Nitrogen source, Amines and Polyamines Metabolism
Organism: an organism or community that the file does not name
11 reactions and 3 genes.
The model file names no subsystems; reactions are grouped by the subsystem or pathway that their identifiers have in BiGG, VMH, KEGG or MetaCyc, so a group may be only a fragment of its pathway.

- Choline sulfate + H2O -> Choline + H+ + Sulfate in the cytosol. CHOLINE-SULFATASE-RXN (EC 3.1.6.6), no gene assigned.
- Creatine cytosol + H2O -> Sarcosine + Urea in the cytosol. Creatinase, no gene assigned.
- N,N-Dimethylglycine + H2O + NAD+ <-> Formaldehyde + H+ + NADH + Sarcosine in the cytosol. Dimethylglycine dehydrogenase, no gene assigned.
- O2 + Sarcosine + 5,6,7,8-Tetrahydrofolate -> Glycine + Hydrogen peroxide + 5,10-Methylenetetrahydrofolate in the cytosol. Sarcosine oxidase  tetrahydrofolate dependent, no gene assigned.
- L-Carnitine + NAD+ -> 3 dehydrocarnitine + H+ + NADH in the cytosol. Carnitine 3 dehydrogenase, no gene assigned.
- 3 dehydrocarnitine + Succinyl-CoA -> 3 dehydrocarnitine coenzyme A + Succinate in the cytosol. 3 oxoacid CoA transferase  Succinyl CoA dehydrocarnitine, no gene assigned.
- CoA + 3 dehydrocarnitine coenzyme A <-> Acetyl-CoA + Glycine betaine coenzyme A in the cytosol. Glycine betaine CoA C acetyltransferase, encoded by c_000000070894_3.
- Glycine betaine coenzyme A + H2O -> CoA + Glycine betaine + H+ in the cytosol. Glycine betaine CoA thioesterase, no gene assigned.
- Glycine betaine + H2O + O2 -> N,N-Dimethylglycine + Formaldehyde + Hydrogen peroxide in the cytosol. Glycine betaine demethylase, encoded by c_000000003999_16.
- Gamma-glutamyl-gamma-butyraldehyde + H2O + NAD+ <-> Gamma-glutamyl-gamma aminobutyric acid + 2 H+ + NADH in the cytosol. Gamma glutamyl gamma aminobutyric acid dehydrogenase, no gene assigned.
- Putrescine + Pyruvate -> 4-Aminobutanal + L-Alanine in the cytosol. Putrescine Transaminase  pyruvate, encoded by c_000000004018_29.

Genes: c_000000003999_16, c_000000070894_3, c_000000004018_29